Pathway: Metabolic pathways - Prochlorococcus marinus subsp. marinus CCMP1375 (part 2 of 5)
KEGG pathway pma01100
Organism: Prochlorococcus marinus subsp. marinus CCMP1375 (Prokaryotes > Bacteria > Cyanobacteriota > Prochlorococcus)
Derived from the reference map by orthology, which does not show that the pathway is active here.

[Glycolysis, core module involving three-carbon compounds (module M00002, complete in this genome)]
1) Glycerone phosphate <=> D-Glyceraldehyde 3-phosphate. Reaction R01015 (tpi), as in step 4 of module M00165.
2) D-Glyceraldehyde 3-phosphate <=> 3-Phospho-D-glyceroyl phosphate. Reaction R01061 (gap2), as in step 3 of module M00165. Alternatively: Reaction R01063 (gap2), as in step 3 of module M00165.
3) 3-Phospho-D-glyceroyl phosphate <=> 3-Phospho-D-glycerate. Reaction R01512 (pgk), as in step 2 of module M00165.
4) 3-Phospho-D-glycerate <=> 2-Phospho-D-glycerate. 2-Phospho-D-glycerate <=> 3-Phospho-D-glycerate (R01518, EC 5.4.2.12). Catalysed by 2,3-bisphosphoglycerate-independent phosphoglycerate mutase: gpmI (Pro_1587).
5) 2-Phospho-D-glycerate <=> Phosphoenolpyruvate. 2-Phospho-D-glycerate <=> Phosphoenolpyruvate + H2O (R00658, EC 4.2.1.11). Catalysed by enolase 1/2/3: eno (Pro_0235).
6) Phosphoenolpyruvate <=> Pyruvate. ATP + Pyruvate <=> ADP + Phosphoenolpyruvate (R00200, EC 2.7.1.40). Catalysed by pyruvate kinase: pykF (Pro_0923).

[UDP-MurNAc biosynthesis, Fru-6P => UDP-MurNAc (module M00995, complete in this genome)]
1) D-Fructose 6-phosphate <=> D-Glucosamine 6-phosphate. L-Glutamine + D-Fructose 6-phosphate <=> L-Glutamate + D-Glucosamine 6-phosphate (R00768, EC 2.6.1.16). Catalysed by glutamine---fructose-6-phosphate transaminase (isomerizing): glmS (Pro_1766).
2) D-Glucosamine 6-phosphate <=> alpha-D-Glucosamine 1-phosphate. alpha-D-Glucosamine 1-phosphate <=> D-Glucosamine 6-phosphate (R02060, EC 5.4.2.10). Catalysed by phosphoglucosamine mutase: manB (Pro_0271).
3) alpha-D-Glucosamine 1-phosphate <=> N-Acetyl-alpha-D-glucosamine 1-phosphate. Acetyl-CoA + alpha-D-Glucosamine 1-phosphate <=> CoA + N-Acetyl-alpha-D-glucosamine 1-phosphate (R05332, EC 2.3.1.157). Catalysed by bifunctional UDP-N-acetylglucosamine pyrophosphorylase / glucosamine-1-phosphate N-acetyltransferase: glmU (Pro_1050).
4) N-Acetyl-alpha-D-glucosamine 1-phosphate <=> UDP-N-acetyl-alpha-D-glucosamine. UTP + N-Acetyl-alpha-D-glucosamine 1-phosphate <=> Diphosphate + UDP-N-acetyl-alpha-D-glucosamine (R00416, EC 2.7.7.23). Catalysed by bifunctional UDP-N-acetylglucosamine pyrophosphorylase / glucosamine-1-phosphate N-acetyltransferase: glmU.
5) UDP-N-acetyl-alpha-D-glucosamine <=> UDP-N-acetyl-3-(1-carboxyvinyl)-D-glucosamine. Phosphoenolpyruvate + UDP-N-acetyl-alpha-D-glucosamine <=> UDP-N-acetyl-3-(1-carboxyvinyl)-D-glucosamine + Orthophosphate (R00660, EC 2.5.1.7). Catalysed by UDP-N-acetylglucosamine 1-carboxyvinyltransferase: murA (Pro_1374), murA (Pro_1539).
6) UDP-N-acetyl-3-(1-carboxyvinyl)-D-glucosamine <=> UDP-N-acetylmuramate. UDP-N-acetylmuramate + NAD+ <=> UDP-N-acetyl-3-(1-carboxyvinyl)-D-glucosamine + NADH + H+ (R03191, EC 1.3.1.98). Catalysed by UDP-N-acetylmuramate dehydrogenase: murB (Pro_0021). Alternatively: UDP-N-acetylmuramate + NADP+ <=> UDP-N-acetyl-3-(1-carboxyvinyl)-D-glucosamine + NADPH + H+ (R03192, EC 1.3.1.98). Catalysed by UDP-N-acetylmuramate dehydrogenase: murB.

[Threonine biosynthesis, aspartate => homoserine => threonine (module M00018, complete in this genome)]
1) L-Aspartate <=> 4-Phospho-L-aspartate. Reaction R00480 (lysC), as in step 1 of module M00527.
2) 4-Phospho-L-aspartate <=> L-Aspartate 4-semialdehyde. Reaction R02291 (asd), as in step 2 of module M00527.
3) L-Aspartate 4-semialdehyde <=> L-Homoserine. L-Homoserine + NAD+ <=> L-Aspartate 4-semialdehyde + NADH + H+ (R01773, EC 1.1.1.3). Catalysed by homoserine dehydrogenase: thrA (Pro_1150). Alternatively: L-Homoserine + NADP+ <=> L-Aspartate 4-semialdehyde + NADPH + H+ (R01775, EC 1.1.1.3). Catalysed by homoserine dehydrogenase: thrA.
4) L-Homoserine <=> O-Phospho-L-homoserine. ATP + L-Homoserine <=> ADP + O-Phospho-L-homoserine (R01771, EC 2.7.1.39). Catalysed by homoserine kinase: thrB (Pro_1066).
5) O-Phospho-L-homoserine <=> L-Threonine. O-Phospho-L-homoserine + H2O <=> L-Threonine + Orthophosphate (R01466, EC 4.2.3.1). Catalysed by threonine synthase: thrC (Pro_1885).

[Ornithine biosynthesis, glutamate => ornithine (module M00028, complete in this genome)]
1) L-Glutamate <=> N-Acetyl-L-glutamate. Acetyl-CoA + L-Glutamate <=> CoA + N-Acetyl-L-glutamate (R00259, EC 2.3.1.1). Catalysed by glutamate N-acetyltransferase / amino-acid N-acetyltransferase: argJ (Pro_0054).
2) N-Acetyl-L-glutamate <=> N-Acetyl-L-glutamate 5-phosphate. ATP + N-Acetyl-L-glutamate <=> ADP + N-Acetyl-L-glutamate 5-phosphate (R02649, EC 2.7.2.8). Catalysed by acetylglutamate kinase: argB (Pro_0499).
3) N-Acetyl-L-glutamate 5-phosphate <=> N-Acetyl-L-glutamate 5-semialdehyde. N-Acetyl-L-glutamate 5-semialdehyde + Orthophosphate + NADP+ <=> N-Acetyl-L-glutamate 5-phosphate + NADPH + H+ (R03443, EC 1.2.1.38). Catalysed by N-acetyl-gamma-glutamyl-phosphate reductase: argC (Pro_0944).
4) N-Acetyl-L-glutamate 5-semialdehyde <=> N-Acetylornithine. N-Acetylornithine + 2-Oxoglutarate <=> N-Acetyl-L-glutamate 5-semialdehyde + L-Glutamate (R02283, EC 2.6.1.11). Catalysed by acetylornithine/N-succinyldiaminopimelate aminotransferase: argD (Pro_1375).
5) N-Acetylornithine <=> L-Ornithine. N-Acetylornithine + L-Glutamate <=> L-Ornithine + N-Acetyl-L-glutamate (R02282, EC 2.3.1.35). Catalysed by glutamate N-acetyltransferase / amino-acid N-acetyltransferase: argJ.

[Guanine ribonucleotide biosynthesis, IMP => GDP,GTP (module M00050, complete in this genome)]
1) IMP <=> Xanthosine 5'-phosphate. IMP + NAD+ + H2O <=> Xanthosine 5'-phosphate + NADH + H+ (R01130, EC 1.1.1.205). Catalysed by IMP dehydrogenase: guaB (Pro_1138).
2) Xanthosine 5'-phosphate <=> GMP. ATP + Xanthosine 5'-phosphate + Ammonia <=> AMP + Diphosphate + GMP (R01230, EC 6.3.5.2). Catalysed by GMP synthase (glutamine-hydrolysing): guaA (Pro_0038). Alternatively: ATP + Xanthosine 5'-phosphate + L-Glutamine + H2O <=> AMP + Diphosphate + GMP + L-Glutamate (R01231, EC 6.3.5.2). Catalysed by GMP synthase (glutamine-hydrolysing): guaA.
3) GMP <=> GDP. ATP + GMP <=> ADP + GDP (R00332, EC 2.7.4.8). Catalysed by guanylate kinase: gmk (Pro_0465).
4) GDP <=> GTP. ATP + GDP <=> ADP + GTP (R00330, EC 2.7.4.6). Catalysed by nucleoside-diphosphate kinase: ndk (Pro_0050).

[Pyrimidine ribonucleotide biosynthesis, UMP => UDP/UTP,CDP/CTP (module M00052, complete in this genome)]
1) UMP <=> UDP. ATP + UMP <=> ADP + UDP (R00158, EC 2.7.4.22). Catalysed by uridylate kinase: pyrH (Pro_0522).
2) UDP <=> UTP. ATP + UDP <=> ADP + UTP (R00156, EC 2.7.4.6). Catalysed by nucleoside-diphosphate kinase: ndk.
3) UTP <=> CTP. ATP + UTP + Ammonia <=> ADP + Orthophosphate + CTP (R00571, EC 6.3.4.2). Catalysed by CTP synthase: pyrG (Pro_1853). Alternatively: ATP + UTP + L-Glutamine + H2O <=> ADP + Orthophosphate + CTP + L-Glutamate (R00573, EC 6.3.4.2). Catalysed by CTP synthase: pyrG.
4) CTP <=> CDP. ATP + CDP <=> ADP + CTP (R00570, EC 2.7.4.6). Catalysed by nucleoside-diphosphate kinase: ndk.

[NAD biosynthesis, aspartate => quinolinate => NAD (module M00115, complete in this genome)]
1) L-Aspartate <=> Iminoaspartate. L-Aspartate + Oxygen <=> Iminoaspartate + Hydrogen peroxide (R00481, EC 1.4.3.16). Catalysed by L-aspartate oxidase: nadB (Pro_0119).
2) Iminoaspartate <=> Quinolinate. Quinolinate + 2 H2O + Orthophosphate <=> Iminoaspartate + Glycerone phosphate (R04292, EC 2.5.1.72). Catalysed by quinolinate synthase: nadA (Pro_1013).
3) Quinolinate <=> Nicotinate D-ribonucleotide. Nicotinate D-ribonucleotide + Diphosphate + CO2 <=> Quinolinate + 5-Phospho-alpha-D-ribose 1-diphosphate (R03348, EC 2.4.2.19). Catalysed by nicotinate-nucleotide pyrophosphorylase (carboxylating): nadC (Pro_0213).
4) Nicotinate D-ribonucleotide <=> Deamino-NAD+. ATP + Nicotinate D-ribonucleotide <=> Diphosphate + Deamino-NAD+ (R03005, EC 2.7.7.18). Catalysed by nicotinate-nucleotide adenylyltransferase: nadD (Pro_1598).
5) Deamino-NAD+ <=> NAD+. ATP + Deamino-NAD+ + L-Glutamine + H2O <=> AMP + Diphosphate + NAD+ + L-Glutamate (R00257, EC 6.3.5.1). Catalysed by NAD+ synthase (glutamine-hydrolysing): nadE (Pro_1599).

[Coenzyme A biosynthesis, pantothenate => CoA (module M00120, complete in this genome)]
1) Pantothenate <=> D-4'-Phosphopantothenate. ATP + Pantothenate <=> ADP + D-4'-Phosphopantothenate (R03018, EC 2.7.1.33). Catalysed by type III pantothenate kinase: Pro_0094.
2) D-4'-Phosphopantothenate <=> (R)-4'-Phosphopantothenoyl-L-cysteine. CTP + D-4'-Phosphopantothenate + L-Cysteine <=> CMP + Diphosphate + (R)-4'-Phosphopantothenoyl-L-cysteine (R04231, EC 6.3.2.5). Catalysed by phosphopantothenoylcysteine decarboxylase / phosphopantothenate---cysteine ligase: dfp (Pro_0258).
3) (R)-4'-Phosphopantothenoyl-L-cysteine <=> Pantetheine 4'-phosphate. (R)-4'-Phosphopantothenoyl-L-cysteine <=> Pantetheine 4'-phosphate + CO2 (R03269, EC 4.1.1.36). Catalysed by phosphopantothenoylcysteine decarboxylase / phosphopantothenate---cysteine ligase: dfp.
4) Pantetheine 4'-phosphate <=> Dephospho-CoA. ATP + Pantetheine 4'-phosphate <=> Diphosphate + Dephospho-CoA (R03035, EC 2.7.7.3). Catalysed by pantetheine-phosphate adenylyltransferase: coaD (Pro_0952).
5) Dephospho-CoA <=> CoA. ATP + Dephospho-CoA <=> ADP + CoA (R00130, EC 2.7.1.24). Catalysed by dephospho-CoA kinase: coaE (Pro_0053).

[Biotin biosynthesis, pimeloyl-ACP/CoA => biotin (module M00123, complete in this genome)]
1) Pimeloyl-[acyl-carrier protein] <=> 8-Amino-7-oxononanoate. Pimeloyl-[acyl-carrier protein] + L-Alanine <=> 8-Amino-7-oxononanoate + Acyl-carrier protein + CO2 (R10124, EC 2.3.1.47). Catalysed by 8-amino-7-oxononanoate synthase: cioF (Pro_1622).
2) New starting compound: Pimeloyl-CoA <=> 8-Amino-7-oxononanoate. Pimeloyl-CoA + L-Alanine <=> 8-Amino-7-oxononanoate + CoA + CO2 (R03210, EC 2.3.1.47). Catalysed by 8-amino-7-oxononanoate synthase: cioF.
3) 8-Amino-7-oxononanoate <=> 7,8-Diaminononanoate. S-Adenosyl-L-methionine + 8-Amino-7-oxononanoate <=> S-Adenosyl-4-methylthio-2-oxobutanoate + 7,8-Diaminononanoate (R03231, EC 2.6.1.62). Catalysed by adenosylmethionine---8-amino-7-oxononanoate aminotransferase: cioA (Pro_1626).
4) 7,8-Diaminononanoate <=> Dethiobiotin. ATP + 7,8-Diaminononanoate + CO2 <=> ADP + Orthophosphate + Dethiobiotin (R03182, EC 6.3.3.3). Catalysed by dethiobiotin synthetase: cioD (Pro_1625).
5) Dethiobiotin <=> Biotin. Dethiobiotin + Sulfur donor + 2 S-Adenosyl-L-methionine + 2 e- + 2 H+ <=> Biotin + 2 L-Methionine + 2 5'-Deoxyadenosine (R01078, EC 2.8.1.6). Catalysed by biotin synthase: cioB (Pro_1102).

[Adenine ribonucleotide biosynthesis, IMP => ADP,ATP (module M00049, complete in this genome)]
1) IMP <=> N6-(1,2-Dicarboxyethyl)-AMP. GTP + IMP + L-Aspartate <=> GDP + Orthophosphate + N6-(1,2-Dicarboxyethyl)-AMP (R01135, EC 6.3.4.4). Catalysed by adenylosuccinate synthase: purA (Pro_0506).
2) N6-(1,2-Dicarboxyethyl)-AMP <=> AMP. N6-(1,2-Dicarboxyethyl)-AMP <=> Fumarate + AMP (R01083, EC 4.3.2.2). Catalysed by adenylosuccinate lyase: purB.
3) AMP <=> ADP. ATP + AMP <=> 2 ADP (R00127, EC 2.7.4.3). Catalysed by adenylate kinase: adk (Pro_1693).
4) ADP <=> ATP. ATP + NDP <=> ADP + Nucleoside triphosphate (R00331, EC 2.7.4.6). Catalysed by nucleoside-diphosphate kinase: ndk.

[Polyamine biosynthesis, arginine => agmatine => putrescine => spermidine (module M00133, complete in this genome)]
1) L-Arginine <=> Agmatine. L-Arginine <=> Agmatine + CO2 (R00566, EC 4.1.1.19). Catalysed by arginine decarboxylase: speA (Pro_0049).
2) Agmatine <=> Putrescine. Agmatine + H2O <=> Putrescine + Urea (R01157, EC 3.5.3.11). Catalysed by agmatinase: speB (Pro_1849).
3) New starting compound: S-Adenosyl-L-methionine <=> S-Adenosylmethioninamine. S-Adenosyl-L-methionine + H+ <=> S-Adenosylmethioninamine + CO2 (R00178, EC 4.1.1.50). Catalysed by S-adenosylmethionine decarboxylase: speD (Pro_1727).
4) S-Adenosylmethioninamine + Putrescine <=> Spermidine. S-Adenosylmethioninamine + Putrescine <=> 5'-Methylthioadenosine + Spermidine (R01920, EC 2.5.1.16). Catalysed by spermidine synthase: speE (Pro_1848).

[Assimilatory sulfate reduction, sulfate => H2S (module M00176, complete in this genome)]
1) Sulfate <=> Adenylyl sulfate. ATP + Sulfate <=> Diphosphate + Adenylyl sulfate (R00529, EC 2.7.7.4). Catalysed by sulfate adenylyltransferase: MET3 (Pro_0256).
2) Adenylyl sulfate <=> 3'-Phosphoadenylyl sulfate. ATP + Adenylyl sulfate <=> ADP + 3'-Phosphoadenylyl sulfate (R00509, EC 2.7.1.25). Catalysed by adenylylsulfate kinase: cysC (Pro_0190).
3) 3'-Phosphoadenylyl sulfate <=> Sulfite. Thioredoxin + 3'-Phosphoadenylyl sulfate <=> Thioredoxin disulfide + Sulfite + Adenosine 3',5'-bisphosphate (R02021, EC 1.8.4.8). Catalysed by phosphoadenosine phosphosulfate reductase: cysH (Pro_0095).
4) Sulfite <=> Hydrogen sulfide. Hydrogen sulfide + 6 Oxidized ferredoxin + 3 H2O <=> Sulfite + 6 Reduced ferredoxin + 6 H+ (R00859, EC 1.8.7.1). Catalysed by sulfite reductase (ferredoxin): sir (Pro_0830).

[Glycine cleavage system (module M00621, complete in this genome)]
1) Glycine + Lipoylprotein <=> [Protein]-S8-aminomethyldihydrolipoyllysine + CO2 (R03425, EC 1.4.4.2). Catalysed by glycine cleavage system P protein (glycine dehydrogenase): gcvP (Pro_1829).
2) [Protein]-S8-aminomethyldihydrolipoyllysine + Tetrahydrofolate <=> Dihydrolipoylprotein + 5,10-Methylenetetrahydrofolate + Ammonia (R04125, EC 2.1.2.10). Catalysed by glycine cleavage system T protein (aminomethyltransferase): gcvT (Pro_1851).
3) Dihydrolipoylprotein <=> Lipoylprotein. Dihydrolipoylprotein + NAD+ <=> Lipoylprotein + NADH + H+ (R03815, EC 1.8.1.4). Catalysed by dihydrolipoyl dehydrogenase: lpd (Pro_1372).
4) From the substrate of step 2: Glycine + Tetrahydrofolate <=> Ammonia + 5,10-Methylenetetrahydrofolate. Glycine + Tetrahydrofolate + NAD+ <=> 5,10-Methylenetetrahydrofolate + Ammonia + CO2 + NADH + H+ (R01221, EC 1.4.1.27). Catalysed by glycine cleavage system P protein (glycine dehydrogenase): gcvP; dihydrolipoyl dehydrogenase: lpd; glycine cleavage system T protein (aminomethyltransferase): gcvT; glycine cleavage system H protein: gcvH (Pro_1830).

[Leucine biosynthesis, 2-oxoisovalerate => 2-oxoisocaproate (module M00432, complete in this genome)]
1) 3-Methyl-2-oxobutanoic acid + Acetyl-CoA <=> alpha-Isopropylmalate. alpha-Isopropylmalate + CoA <=> Acetyl-CoA + 3-Methyl-2-oxobutanoic acid + H2O (R01213, EC 2.3.3.13). Catalysed by 2-isopropylmalate synthase: leuA (Pro_1134).
2) alpha-Isopropylmalate => (2R,3S)-3-Isopropylmalate. alpha-Isopropylmalate <=> 2-Isopropylmaleate + H2O (R03968, EC 4.2.1.33). Catalysed by 3-isopropylmalate/(R)-2-methylmalate dehydratase large subunit: leuC (Pro_0288); 3-isopropylmalate/(R)-2-methylmalate dehydratase small subunit: leuD (Pro_0287). Then: (2R,3S)-3-Isopropylmalate <=> 2-Isopropylmaleate + H2O (R04001, EC 4.2.1.33). Catalysed by 3-isopropylmalate/(R)-2-methylmalate dehydratase large subunit: leuC; 3-isopropylmalate/(R)-2-methylmalate dehydratase small subunit: leuD.
3) (2R,3S)-3-Isopropylmalate <=> 4-Methyl-2-oxopentanoate. (2R,3S)-3-Isopropylmalate + NAD+ <=> (2S)-2-Isopropyl-3-oxosuccinate + NADH + H+ (R04426, EC 1.1.1.85). Catalysed by 3-isopropylmalate dehydrogenase: leuB (Pro_0862). Then: 4-Methyl-2-oxopentanoate + CO2 <=> (2S)-2-Isopropyl-3-oxosuccinate (R01652). Non-enzymatic.

[Fatty acid biosynthesis, initiation (module M00082, complete in this genome)]
1) Acetyl-CoA <=> Malonyl-CoA. ATP + Acetyl-CoA + HCO3- <=> ADP + Orthophosphate + Malonyl-CoA (R00742, EC 6.4.1.2). Catalysed by acetyl-CoA carboxylase, biotin carboxylase subunit: accC (Pro_0074); acetyl-CoA carboxylase carboxyl transferase subunit alpha: accA (Pro_0534); acetyl-CoA carboxylase carboxyl transferase subunit beta: accD (Pro_0859); acetyl-CoA carboxylase biotin carboxyl carrier protein: accB (Pro_0027).
2) Malonyl-CoA <=> Malonyl-[acyl-carrier protein]. Malonyl-CoA + Acyl-carrier protein <=> CoA + Malonyl-[acyl-carrier protein] (R01626, EC 2.3.1.39). Catalysed by [acyl-carrier-protein] S-malonyltransferase: fabD (Pro_0159).
3) From the substrate of step 1: Acetyl-CoA <=> Acetyl-[acyl-carrier protein]. Reaction R01624. No gene is listed for this step.
4) Acetyl-[acyl-carrier protein] + Malonyl-[acyl-carrier protein] <=> Acetoacetyl-[acp]. Reaction R04355 (fabB), as in step 1 of module M00083.
  Alternative to steps 3-4: Acetyl-CoA + Malonyl-[acyl-carrier protein] <=> Acetoacetyl-[acp]. Acetyl-CoA + Malonyl-[acyl-carrier protein] <=> Acetoacetyl-[acp] + CoA + CO2 (R10707, EC 2.3.1.180). Catalysed by 3-oxoacyl-[acyl-carrier-protein] synthase III: fabH (Pro_0158).

[Glycogen biosynthesis, glucose-1P => glycogen/starch (module M00854, complete in this genome)]
1) D-Glucose 1-phosphate <=> UDP-glucose. UTP + D-Glucose 1-phosphate <=> Diphosphate + UDP-glucose (R00289, EC 2.7.7.9). Catalysed by UTP---glucose-1-phosphate uridylyltransferase: GCD1 (Pro_0175).
2) UDP-glucose <=> Amylose. Reaction R00292. No gene is listed for this step.
3) From the substrate of step 1: D-Glucose 1-phosphate <=> ADP-glucose. ATP + D-Glucose 1-phosphate <=> Diphosphate + ADP-glucose (R00948, EC 2.7.7.27). Catalysed by glucose-1-phosphate adenylyltransferase: glgC (Pro_0842).
4) ADP-glucose <=> Amylose. ADP-glucose + Amylose <=> ADP + Amylose (R02421, EC 2.4.1.21). Catalysed by starch synthase: glgA (Pro_1052).
5) Amylose <=> Starch (R02110, EC 2.4.1.18). Catalysed by 1,4-alpha-glucan branching enzyme: glgB (Pro_1078); 1,4-alpha-glucan branching enzyme: Pro_1135.

[Lipoic acid biosynthesis, plants and bacteria, octanoyl-ACP => dihydrolipoyl-E2/H (module M00881, complete in this genome)]
1) Octanoyl-[acp] <=> [Lipoyl-carrier protein E2]-N6-octanoyl-L-lysine. Octanoyl-[acp] + Lipoyl-carrier protein E2 <=> [Lipoyl-carrier protein E2]-N6-octanoyl-L-lysine + Acyl-carrier protein (R12427, EC 2.3.1.181). Catalysed by lipoyl(octanoyl) transferase: lipB (Pro_0398).
2) [Lipoyl-carrier protein E2]-N6-octanoyl-L-lysine <=> Enzyme N6-(dihydrolipoyl)lysine. [Lipoyl-carrier protein E2]-N6-octanoyl-L-lysine + [Fe-S] cluster scaffold protein carrying a [4Fe-4S]2+ cluster + 2 S-Adenosyl-L-methionine + 2 Reduced [2Fe-2S] ferredoxin + 8 H+ <=> Enzyme N6-(dihydrolipoyl)lysine + [Fe-S] cluster scaffold protein + 2 Hydrogen sulfide + 4 Fe2+ + 2 L-Methionine + 2 5'-Deoxyadenosine + 2 Oxidized [2Fe-2S] ferredoxin (R12423, EC 2.8.1.8). Catalysed by lipoyl synthase: lipA (Pro_1099), lipA (Pro_1670).
3) From the substrate of step 1: Octanoyl-[acp] <=> [Glycine cleavage system H]-N6-octanoyl-L-lysine. Octanoyl-[acp] + Glycine cleavage system H <=> [Glycine cleavage system H]-N6-octanoyl-L-lysine + Acyl-carrier protein (R12428, EC 2.3.1.181). Catalysed by lipoyl(octanoyl) transferase: lipB.
4) [Glycine cleavage system H]-N6-octanoyl-L-lysine <=> Dihydrolipoylprotein. [Glycine cleavage system H]-N6-octanoyl-L-lysine + [Fe-S] cluster scaffold protein carrying a [4Fe-4S]2+ cluster + 2 S-Adenosyl-L-methionine + 2 Reduced [2Fe-2S] ferredoxin + 8 H+ <=> Dihydrolipoylprotein + [Fe-S] cluster scaffold protein + 2 Hydrogen sulfide + 4 Fe2+ + 2 L-Methionine + 2 5'-Deoxyadenosine + 2 Oxidized [2Fe-2S] ferredoxin (R12424, EC 2.8.1.8). Catalysed by lipoyl synthase: lipA.

[Zeaxanthin biosynthesis, lycopene => beta-carotene => zeaxanthin (module M01045, complete in this genome)]
1) Lycopene <=> gamma-Carotene (R05341, EC 5.5.1.19). Catalysed by lycopene beta-cyclase: lcyE (Pro_0790), lcyB (Pro_1136).
2) gamma-Carotene <=> beta-Carotene (R03824, EC 5.5.1.19). Catalysed by lycopene beta-cyclase: lcyE, lcyB.
3) beta-Carotene => beta-Cryptoxanthin. beta-Carotene + 2 Reduced ferredoxin + H+ + Oxygen <=> beta-Cryptoxanthin + 2 Oxidized ferredoxin + H2O (R07558, EC 1.14.13.-). Catalysed by beta-carotene hydroxylase: crtR (Pro_0266).
4) beta-Cryptoxanthin => Zeaxanthin. beta-Cryptoxanthin + 2 Reduced ferredoxin + H+ + Oxygen <=> Zeaxanthin + 2 Oxidized ferredoxin + H2O (R07559, EC 1.14.13.-). Catalysed by beta-carotene hydroxylase: crtR.

[Proline biosynthesis, glutamate => proline (module M00015, complete in this genome)]
1) L-Glutamate <=> L-Glutamyl 5-phosphate. ATP + L-Glutamate <=> ADP + L-Glutamyl 5-phosphate (R00239, EC 2.7.2.11). Catalysed by glutamate 5-kinase: proB (Pro_0864).
2) L-Glutamyl 5-phosphate <=> L-Glutamate 5-semialdehyde. L-Glutamate 5-semialdehyde + Orthophosphate + NADP+ <=> L-Glutamyl 5-phosphate + NADPH + H+ (R03313, EC 1.2.1.41). Catalysed by glutamate-5-semialdehyde dehydrogenase: proA (Pro_1071).
3) L-Glutamate 5-semialdehyde <=> (S)-1-Pyrroline-5-carboxylate. L-Glutamate 5-semialdehyde <=> (S)-1-Pyrroline-5-carboxylate + H2O (R03314). Non-enzymatic.
4) (S)-1-Pyrroline-5-carboxylate <=> L-Proline. L-Proline + NADP+ <=> (S)-1-Pyrroline-5-carboxylate + NADPH + H+ (R01251, EC 1.5.1.2). Catalysed by pyrroline-5-carboxylate reductase: proC (Pro_0393).

[UDP-Glc biosynthesis, Glc => UDP-Glc (module M00549, complete in this genome)]
1) alpha-D-Glucose <=> alpha-D-Glucose 6-phosphate. ATP + alpha-D-Glucose <=> ADP + alpha-D-Glucose 6-phosphate (R01786, EC 2.7.1.2). Catalysed by glucokinase: glk (Pro_1065).
2) alpha-D-Glucose 6-phosphate <=> D-Glucose 1-phosphate. D-Glucose 1-phosphate <=> alpha-D-Glucose 6-phosphate (R00959, EC 5.4.2.2). Catalysed by phosphoglucomutase: pgm (Pro_0090).
3) D-Glucose 1-phosphate <=> UDP-glucose. Reaction R00289 (GCD1), as in step 1 of module M00854.

[Arginine biosynthesis, ornithine => arginine (module M00844, complete in this genome)]
1) Carbamoyl phosphate + L-Ornithine <=> L-Citrulline. Carbamoyl phosphate + L-Ornithine <=> Orthophosphate + L-Citrulline (R01398, EC 2.1.3.3). Catalysed by ornithine carbamoyltransferase: argF (Pro_1337).
2) L-Citrulline + L-Aspartate <=> N-(L-Arginino)succinate. ATP + L-Citrulline + L-Aspartate <=> AMP + Diphosphate + N-(L-Arginino)succinate (R01954, EC 6.3.4.5). Catalysed by argininosuccinate synthase: argG (Pro_1875).
3) N-(L-Arginino)succinate <=> L-Arginine + Fumarate. N-(L-Arginino)succinate <=> Fumarate + L-Arginine (R01086, EC 4.3.2.1). Catalysed by argininosuccinate lyase: argH (Pro_0012).

[Sulfoquinovosyldiacylglycerol (SQDG) biosynthesis, glucose-1P => SQDG (module M01048, complete in this genome)]
1) D-Glucose 1-phosphate <=> UDP-glucose. Reaction R00289 (GCD1), as in step 1 of module M00854.
2) UDP-glucose <=> UDP-6-sulfoquinovose. UDP-glucose + Sulfite <=> UDP-6-sulfoquinovose + H2O (R05775, EC 3.13.1.1). Catalysed by UDP-sulfoquinovose synthase: wcaG (Pro_1826).
3) UDP-6-sulfoquinovose + 1,2-Diacyl-sn-glycerol <=> Sulfoquinovosyldiacylglycerol. UDP-6-sulfoquinovose + 1,2-Diacyl-sn-glycerol <=> Sulfoquinovosyldiacylglycerol + UDP (R06867). Catalysed by sulfoquinovosyltransferase: rfaG (Pro_1827).

[Cysteine biosynthesis, serine => cysteine (module M00021, complete in this genome)]
1) L-Serine <=> O-Acetyl-L-serine. L-Serine + Acetyl-CoA <=> O-Acetyl-L-serine + CoA (R00586, EC 2.3.1.30). Catalysed by serine O-acetyltransferase: cysE (Pro_1800).
2) O-Acetyl-L-serine + Hydrogen sulfide <=> L-Cysteine. O-Acetyl-L-serine + Hydrogen sulfide <=> L-Cysteine + Acetate (R00897, EC 2.5.1.47). Catalysed by cysteine synthase: cysK (Pro_0143), cysK (Pro_0403).

[GDP-L-Fuc biosynthesis, GDP-Man => GDP-L-Fuc (module M01016, complete in this genome)]
1) GDP-mannose <=> GDP-4-dehydro-6-deoxy-D-mannose. GDP-mannose <=> GDP-4-dehydro-6-deoxy-D-mannose + H2O (R00888, EC 4.2.1.47). Catalysed by GDPmannose 4,6-dehydratase: gmd (Pro_0063).
2) GDP-4-dehydro-6-deoxy-D-mannose <=> GDP-L-fucose. GDP-L-fucose + NADP+ <=> GDP-4-dehydro-6-deoxy-D-mannose + NADPH + H+ (R05692, EC 1.1.1.271). Catalysed by GDP-L-fucose synthase: wcaG (Pro_0064).

[UDP-GlcA/GalA biosynthesis, UDP-Glc => UDP-GlcA => UDP-GalA (module M00999, complete in this genome)]
1) UDP-glucose <=> UDP-glucuronate. UDP-glucose + H2O + 2 NAD+ <=> UDP-glucuronate + 2 NADH + 2 H+ (R00286, EC 1.1.1.22). Catalysed by UDPglucose 6-dehydrogenase: ugd (Pro_1312).
2) UDP-glucuronate <=> UDP-D-galacturonate (R01385, EC 5.1.3.6). Catalysed by UDP-glucuronate 4-epimerase: wcaG (Pro_1315).

[UDP-Galf biosynthesis, UDP-Glc => UDP-Galf (module M01004, complete in this genome)]
1) UDP-glucose <=> UDP-alpha-D-galactose (R00291, EC 5.1.3.2). Catalysed by UDP-glucose 4-epimerase: galE (Pro_1314).
2) UDP-alpha-D-galactose <=> UDP-alpha-D-galactofuranose (R00505, EC 5.4.99.9). Catalysed by UDP-galactopyranose mutase: glf (Pro_1286).

[Cobalamin biosynthesis, anaerobic, uroporphyrinogen III => sirohydrochlorin => cobyrinate a,c-diamide (module M00924, partly present)]
1) Uroporphyrinogen III <=> Precorrin 2. 2 S-Adenosyl-L-methionine + Uroporphyrinogen III <=> 2 S-Adenosyl-L-homocysteine + Precorrin 2 (R03194, EC 2.1.1.107). Catalysed by uroporphyrin-III C-methyltransferase: cysG (Pro_1858).
2) Precorrin 2 <=> Sirohydrochlorin. Reaction R03947. No gene is listed for this step.
3) Sirohydrochlorin <=> Cobalt-sirohydrochlorin. Sirohydrochlorin + Cobalt ion <=> Cobalt-sirohydrochlorin + 2 H+ (R05807, EC 4.99.1.3). Catalysed by sirohydrochlorin cobaltochelatase: Pro_0806.
4) Cobalt-sirohydrochlorin <=> Cobalt-factor III. Cobalt-sirohydrochlorin + S-Adenosyl-L-methionine <=> Cobalt-factor III + S-Adenosyl-L-homocysteine (R05808, EC 2.1.1.151). Catalysed by precorrin-2/cobalt-factor-2 C20-methyltransferase: cobF (Pro_0386).
5) Cobalt-factor III <=> Cobalt-precorrin 4. S-Adenosyl-L-methionine + Cobalt-factor III + Reduced acceptor <=> S-Adenosyl-L-homocysteine + Cobalt-precorrin 4 + Acceptor (R11580, EC 2.1.1.272). Catalysed by cobalt-precorrin 5A hydrolase / cobalt-factor III methyltransferase / precorrin-3B C17-methyltransferase: cobJ (Pro_1671).
6) Cobalt-precorrin 4 <=> Cobalt-precorrin 5A. Cobalt-precorrin 4 + S-Adenosyl-L-methionine <=> Cobalt-precorrin 5A + S-Adenosyl-L-homocysteine (R05810, EC 2.1.1.271). Catalysed by precorrin-4/cobalt-precorrin-4 C11-methyltransferase: cobM (Pro_0457).
7) Cobalt-precorrin 5A <=> Cobalt-precorrin 5B. Cobalt-precorrin 5A + H2O <=> Cobalt-precorrin 5B + Acetaldehyde (R07772, EC 3.7.1.12). Catalysed by cobalt-precorrin 5A hydrolase / cobalt-factor III methyltransferase / precorrin-3B C17-methyltransferase: cobJ.
8) Cobalt-precorrin 5B <=> Cobalt-precorrin 6. Cobalt-precorrin 5B + S-Adenosyl-L-methionine <=> Cobalt-precorrin 6 + S-Adenosyl-L-homocysteine (R07773, EC 2.1.1.195). Catalysed by cobalt-precorrin-5B (C1)-methyltransferase: cbiD (Pro_0037).
9) Cobalt-precorrin 6 <=> Cobalt-dihydro-precorrin 6. Cobalt-precorrin 6 + NADH + H+ <=> Cobalt-dihydro-precorrin 6 + NAD+ (R05812, EC 1.3.1.106). Catalysed by precorrin-6A/cobalt-precorrin-6A reductase: cobK (Pro_0503).
10) Cobalt-dihydro-precorrin 6 <=> Cobalt-precorrin 7. Cobalt-dihydro-precorrin 6 + S-Adenosyl-L-methionine <=> Cobalt-precorrin 7 + S-Adenosyl-L-homocysteine + CO2 (R07774, EC 2.1.1.196). Catalysed by precorrin-6B C5,15-methyltransferase / cobalt-precorrin-6B C5,C15-methyltransferase: cobL (Pro_1342).
11) Cobalt-precorrin 7 <=> Cobalt-precorrin 8. Cobalt-precorrin 7 + S-Adenosyl-L-methionine <=> Cobalt-precorrin 8 + S-Adenosyl-L-homocysteine (R07775, EC 2.1.1.289). Catalysed by precorrin-6B C5,15-methyltransferase / cobalt-precorrin-6B C5,C15-methyltransferase: cobL.
12) Cobalt-precorrin 8 <=> Cobyrinate (R05814, EC 5.4.99.60). Catalysed by precorrin-8X/cobalt-precorrin-8 methylmutase: cobH (Pro_1806).
13) Cobyrinate <=> Cob(II)yrinate a,c diamide. Cobyrinate + 2 L-Glutamine + 2 ATP + 2 H2O <=> Cob(II)yrinate a,c diamide + 2 L-Glutamate + 2 ADP + 2 Orthophosphate (R05815, EC 6.3.5.11). Catalysed by cobyrinic acid a,c-diamide synthase: cobB (Pro_1126).

[Citrate cycle (TCA cycle, Krebs cycle) (module M00009, partly present)]
1) Acetyl-CoA + Oxaloacetate <=> Citrate. Reaction R00351 (gltA), as in step 1 of module M00010.
2) Citrate <=> Isocitrate. Reaction R01325 (acnB), as in step 2 of module M00010. Then: Reaction R01900 (acnB), as in step 2 of module M00010. Alternatively: Reaction R01324 (acnB), as in step 2 of module M00010.
3) Isocitrate <=> 2-Oxoglutarate. Reaction R01899 (icd), as in step 3 of module M00010. Then: Reaction R00268 (icd), as in step 3 of module M00010. Alternatively: Reaction R00267 (icd), as in step 3 of module M00010.
4) 2-Oxoglutarate + Enzyme N6-(lipoyl)lysine => [Dihydrolipoyllysine-residue succinyltransferase] S-succinyldihydrolipoyllysine. Reaction R00621 then R03316 or R01700. No gene is listed for this step.
5) [Dihydrolipoyllysine-residue succinyltransferase] S-succinyldihydrolipoyllysine => Succinyl-CoA + Enzyme N6-(dihydrolipoyl)lysine. Reaction R02570. No gene is listed for this step.
6) Enzyme N6-(dihydrolipoyl)lysine <=> Enzyme N6-(lipoyl)lysine. Enzyme N6-(dihydrolipoyl)lysine + NAD+ <=> Enzyme N6-(lipoyl)lysine + NADH + H+ (R07618, EC 1.8.1.4). Catalysed by dihydrolipoyl dehydrogenase: lpd.
7) Succinyl-CoA <=> Succinate. Reaction R00405 or R00432 or R00727 or R10343. No gene is listed for this step.
8) Succinate <=> Fumarate. Quinone + Succinate <=> Hydroquinone + Fumarate (R02164, EC 1.3.5.1). Catalysed by succinate dehydrogenase flavoprotein subunit: sdhA (Pro_0699); succinate dehydrogenase iron-sulfur subunit: sdhB (Pro_0700); succinate dehydrogenase cytochrome b subunit: Pro_0698.
9) Fumarate <=> (S)-Malate. (S)-Malate <=> Fumarate + H2O (R01082, EC 4.2.1.2). Catalysed by fumarate hydratase, class II: fumC (Pro_1620).
10) (S)-Malate <=> Oxaloacetate. (S)-Malate + Quinone <=> Oxaloacetate + Hydroquinone (R00361, EC 1.1.5.4). Catalysed by malate dehydrogenase (quinone): mqoA (Pro_0418).

[Tetrahydrofolate biosynthesis, GTP => THF (module M00126, partly present)]
1) GTP <=> Formamidopyrimidine nucleoside triphosphate. Reaction R00428 (folE), as in step 1 of module M00988.
2) Formamidopyrimidine nucleoside triphosphate <=> 2,5-Diaminopyrimidine nucleoside triphosphate. Reaction R05046 (folE), as in step 2 of module M00988.
3) 2,5-Diaminopyrimidine nucleoside triphosphate <=> 2,5-Diamino-6-(5'-triphosphoryl-3',4'-trihydroxy-2'-oxopentyl)-amino-4-oxopyrimidine. Reaction R05048 (folE), as in step 3 of module M00988.
4) 2,5-Diamino-6-(5'-triphosphoryl-3',4'-trihydroxy-2'-oxopentyl)-amino-4-oxopyrimidine <=> 7,8-Dihydroneopterin 3'-triphosphate. Reaction R04639 (folE), as in step 4 of module M00988.
5) 7,8-Dihydroneopterin 3'-triphosphate <=> Dihydroneopterin phosphate. Reaction R04638. No gene is listed for this step.
6) Dihydroneopterin phosphate <=> 7,8-Dihydroneopterin. Reaction R04621. No gene is listed for this step.
7) 7,8-Dihydroneopterin <=> 6-(Hydroxymethyl)-7,8-dihydropterin. 7,8-Dihydroneopterin <=> Glycolaldehyde + 6-(Hydroxymethyl)-7,8-dihydropterin (R03504, EC 4.1.2.25). Catalysed by 7,8-dihydroneopterin aldolase/epimerase/oxygenase: folB (Pro_1070).
8) 6-(Hydroxymethyl)-7,8-dihydropterin <=> 6-Hydroxymethyl-7,8-dihydropterin diphosphate. ATP + 6-(Hydroxymethyl)-7,8-dihydropterin <=> AMP + 6-Hydroxymethyl-7,8-dihydropterin diphosphate (R03503, EC 2.7.6.3). Catalysed by 2-amino-4-hydroxy-6-hydroxymethyldihydropteridine diphosphokinase: folK (Pro_0318).
9) From the product of step 7: 6-(Hydroxymethyl)-7,8-dihydropterin <=> Dihydropteroate. 6-(Hydroxymethyl)-7,8-dihydropterin + 4-Aminobenzoate <=> Dihydropteroate + H2O (R03066, EC 2.5.1.15). Catalysed by dihydropteroate synthase: folP (Pro_0902).
10) From the product of step 8: 6-Hydroxymethyl-7,8-dihydropterin diphosphate <=> Dihydropteroate. 6-Hydroxymethyl-7,8-dihydropterin diphosphate + 4-Aminobenzoate <=> Diphosphate + Dihydropteroate (R03067, EC 2.5.1.15). Catalysed by dihydropteroate synthase: folP.
11) Dihydropteroate <=> Dihydrofolate. ATP + Dihydropteroate + L-Glutamate <=> ADP + Orthophosphate + Dihydrofolate (R02237, EC 6.3.2.12, 6.3.2.17). Catalysed by dihydrofolate synthase / folylpolyglutamate synthase: folC (Pro_1376).
12) Dihydrofolate <=> Tetrahydrofolate. Reaction R00936 or R00939. No gene is listed for this step.

[Histidine biosynthesis, PRPP => histidine (module M00026, partly present)]
1) 5-Phospho-alpha-D-ribose 1-diphosphate <=> 1-(5-Phospho-D-ribosyl)-ATP. 1-(5-Phospho-D-ribosyl)-ATP + Diphosphate <=> ATP + 5-Phospho-alpha-D-ribose 1-diphosphate (R01071, EC 2.4.2.17). Catalysed by ATP phosphoribosyltransferase: hisG (Pro_0562); ATP phosphoribosyltransferase regulatory subunit: hisZ (Pro_0936).
2) 1-(5-Phospho-D-ribosyl)-ATP <=> Phosphoribosyl-AMP. 1-(5-Phospho-D-ribosyl)-ATP + H2O <=> Phosphoribosyl-AMP + Diphosphate (R04035, EC 3.6.1.31). Catalysed by phosphoribosyl-AMP cyclohydrolase / phosphoribosyl-ATP pyrophosphohydrolase: hisI (Pro_0582).
3) Phosphoribosyl-AMP <=> 5-(5-Phospho-D-ribosylaminoformimino)-1-(5-phosphoribosyl)-imidazole-4-carboxamide. Phosphoribosyl-AMP + H2O <=> 5-(5-Phospho-D-ribosylaminoformimino)-1-(5-phosphoribosyl)-imidazole-4-carboxamide (R04037, EC 3.5.4.19). Catalysed by phosphoribosyl-AMP cyclohydrolase / phosphoribosyl-ATP pyrophosphohydrolase: hisI.
4) 5-(5-Phospho-D-ribosylaminoformimino)-1-(5-phosphoribosyl)-imidazole-4-carboxamide <=> N-(5'-Phospho-D-1'-ribulosylformimino)-5-amino-1-(5''-phospho-D-ribosyl)-4-imidazolecarboxamide (R04640, EC 5.3.1.16). Catalysed by phosphoribosylformimino-5-aminoimidazole carboxamide ribotide isomerase: hisA (Pro_0872).
5) N-(5'-Phospho-D-1'-ribulosylformimino)-5-amino-1-(5''-phospho-D-ribosyl)-4-imidazolecarboxamide <=> D-erythro-1-(Imidazol-4-yl)glycerol 3-phosphate. N-(5'-Phospho-D-1'-ribulosylformimino)-5-amino-1-(5''-phospho-D-ribosyl)-4-imidazolecarboxamide + L-Glutamine <=> D-erythro-1-(Imidazol-4-yl)glycerol 3-phosphate + 1-(5'-Phosphoribosyl)-5-amino-4-imidazolecarboxamide + L-Glutamate (R04558, EC 4.3.2.10). Catalysed by imidazole glycerol-phosphate synthase subunit HisF: hisF (Pro_0426); imidazole glycerol-phosphate synthase subunit HisH: hisH (Pro_1140).
6) D-erythro-1-(Imidazol-4-yl)glycerol 3-phosphate <=> 3-(Imidazol-4-yl)-2-oxopropyl phosphate. D-erythro-1-(Imidazol-4-yl)glycerol 3-phosphate <=> 3-(Imidazol-4-yl)-2-oxopropyl phosphate + H2O (R03457, EC 4.2.1.19). Catalysed by imidazoleglycerol-phosphate dehydratase: hisB (Pro_0313).
7) 3-(Imidazol-4-yl)-2-oxopropyl phosphate <=> L-Histidinol phosphate. L-Histidinol phosphate + 2-Oxoglutarate <=> 3-(Imidazol-4-yl)-2-oxopropyl phosphate + L-Glutamate (R03243, EC 2.6.1.9). Catalysed by histidinol-phosphate aminotransferase: hisC (Pro_0211).
8) L-Histidinol phosphate <=> L-Histidinol. Reaction R03013. No gene is listed for this step.
9) L-Histidinol <=> L-Histidinal. L-Histidinol + NAD+ <=> L-Histidinal + NADH + H+ (R03012, EC 1.1.1.23). Catalysed by histidinol dehydrogenase: hisD (Pro_1643).
10) L-Histidinal <=> L-Histidine. L-Histidinal + H2O + NAD+ <=> L-Histidine + NADH + H+ (R01163, EC 1.1.1.23). Catalysed by histidinol dehydrogenase: hisD.

[Phylloquinone biosynthesis, chorismate (+ phytyl-PP) => phylloquinol (module M00932, partly present)]
1) Chorismate <=> Isochorismate (R01717, EC 5.4.4.2). Catalysed by menaquinone-specific isochorismate synthase: menF (Pro_0202).
